One subsystem of KBase model GCF_000982825.1, a genome-scale metabolic model of Cronobacter sakazakii: 61 reactions and 41 genes.
The model file names no subsystems; reactions are grouped by the subsystem or pathway that their identifiers have in BiGG, VMH, KEGG or MetaCyc, so a group may be only a fragment of its pathway.

- ATP + CMP + H+ <=> ADP + CDP in the cytosol. ATP:CMP phosphotransferase (EC 2.7.4.14, 2.7.4.25), encoded by CSK29544_RS18365.
- CDP + trdrd => H2O + dCDP + trdox in the cytosol. 2'-Deoxycytidine diphosphate:oxidized-thioredoxin 2'-oxidoreductase (EC 1.17.4.1), encoded by CSK29544_RS11615 or (CSK29544_RS09090 and CSK29544_RS09100 and CSK29544_RS09095) or CSK29544_RS11620.
- ATP + dCDP <=> ADP + dCTP in the cytosol. ATP:dCDP phosphotransferase (EC 2.7.4.6), encoded by CSK29544_RS09680.
- dCTP + Cytidine <=> CMP + H+ + dCDP in the cytosol. dCTP:cytidine 5'-phosphotransferase (EC 2.7.1.48), encoded by CSK29544_RS12195.
- ATP + H+ + dCMP <=> ADP + dCDP in the cytosol. ATP:dCMP phosphotransferase (EC 2.7.4.14, 2.7.4.25), encoded by CSK29544_RS18365.
- Uridine + dCTP <=> H+ + UMP + dCDP in the cytosol. dCTP:uridine 5'-phosphotransferase (EC 2.7.1.48), encoded by CSK29544_RS12195.
- dATP + Uridine <=> H+ + UMP + dADP in the cytosol. dATP:uridine 5'-phosphotransferase (EC 2.7.1.48), encoded by CSK29544_RS12195.
- H2O + UDP-glucose <=> 2 H+ + Glucose-1-phosphate + UMP in the cytosol. UDP-glucose glucophosphohydrolase (EC 3.6.1.45, 3.6.1.8, 3.6.1.9), encoded by CSK29544_RS20015.
- Uridine + TTP <=> H+ + UMP + dTDP in the cytosol. dTTP:uridine 5'-phosphotransferase (EC 2.7.1.48), encoded by CSK29544_RS12195.
- H2O + UMP => Phosphate + Uridine in the cytosol. Uridine 5'-monophosphate phosphohydrolase (EC 3.1.3.5), encoded by CSK29544_RS20015.
- UTP + Uridine <=> UDP + H+ + UMP in the cytosol. UTP:uridine 5'-phosphotransferase (EC 2.7.1.48), encoded by CSK29544_RS12195.
- dGTP + Uridine <=> H+ + UMP + dGDP in the cytosol. dGTP:uridine 5'-phosphotransferase (EC 2.7.1.48), encoded by CSK29544_RS12195.
- GTP + Uridine <=> GDP + H+ + UMP in the cytosol. GTP:uridine 5'-phosphotransferase (EC 2.7.1.48), encoded by CSK29544_RS12195.
- ATP + Uridine <=> ADP + H+ + UMP in the cytosol. ATP:uridine 5'-phosphotransferase (EC 2.7.1.48), encoded by CSK29544_RS12195.
- Uridine + dUTP <=> H+ + UMP + dUDP in the cytosol. dUTP:uridine 5'-phosphotransferase (EC 2.7.1.48), encoded by CSK29544_RS12195.
- ITP + Uridine <=> H+ + IDP + UMP in the cytosol. ITP:uridine 5'-phosphotransferase (EC 2.7.1.48), encoded by CSK29544_RS12195.
- ITP + Cytidine <=> CMP + H+ + IDP in the cytosol. ITP:cytidine 5'-phosphotransferase (EC 2.7.1.48), encoded by CSK29544_RS18365.
- dUTP + Cytidine <=> CMP + H+ + dUDP in the cytosol. dUTP:cytidine 5'-phosphotransferase (EC 2.7.1.48), encoded by CSK29544_RS12195.
- ATP + dUDP <=> ADP + dUTP in the cytosol. ATP:dUDP phosphotransferase (EC 2.7.4.6), encoded by CSK29544_RS09680.
- H2O + dUTP => PPi + 2 H+ + dUMP in the cytosol. dUTP nucleotidohydrolase (EC 3.6.1.19, 3.6.1.23), encoded by CSK29544_RS05055.
- ATP + Deoxyuridine <=> ADP + H+ + dUMP in the cytosol. ATP:deoxyuridine 5'-phosphotransferase (EC 2.7.1.21), encoded by CSK29544_RS13990.
- H2O + dUMP => Phosphate + Deoxyuridine in the cytosol. 2'-Deoxyuridine 5'-monophosphate phosphohydrolase (EC 3.1.3.5), encoded by CSK29544_RS20015 or CSK29544_RS08885.
- Phosphate + Deoxyuridine <=> Uracil + deoxyribose-1-phosphate in the cytosol. deoxyuridine:orthophosphate 2-deoxy-D-ribosyltransferase (EC 2.4.2.1, 2.4.2.23, 2.4.2.3), encoded by CSK29544_RS01470.
- Uracil + ribose-5-phosphate => H2O + Pseudouridine 5'-phosphate in the cytosol. uracil hydro-lyase (adding D-ribose 5-phosphate;pseudouridine-5'-phosphate-forming) (EC 3.2.-.-, 4.2.1.70), encoded by (CSK29544_RS02550 and CSK29544_RS10940) or (CSK29544_RS09310 and CSK29544_RS01065 and CSK29544_RS17465 and CSK29544_RS11760 and CSK29544_RS14125 and CSK29544_RS17710).
- Uracil + PRPP => PPi + H+ + UMP in the cytosol. UMP:diphosphate phospho-alpha-D-ribosyltransferase (EC 2.4.2.9), encoded by CSK29544_RS09790.
- Phosphate + Uridine <=> Uracil + Ribose 1-phosphate in the cytosol. Uridine:phosphate alpha-D-ribosyltransferase (EC 2.4.2.2, 2.4.2.3), encoded by CSK29544_RS03400.
- Phosphate + Thymidine <=> Thymine + deoxyribose-1-phosphate in the cytosol. thymidine:phosphate deoxy-alpha-D-ribosyltransferase (EC 2.4.2.2, 2.4.2.4), encoded by CSK29544_RS01480.
- 5-10-Methylenetetrahydrofolate + dUMP => dTMP + Dihydrofolate in the cytosol. 5,10-Methylenetetrahydrofolate:dUMP C-methyltransferase (EC 2.1.1.45), encoded by CSK29544_RS08605.
- H2O + dTMP => Phosphate + Thymidine in the cytosol. Thymidylate 5'-phosphohydrolase (EC 3.1.3.35, 3.1.3.5), encoded by CSK29544_RS20015.
- ATP + Thymidine <=> ADP + H+ + dTMP in the cytosol. ATP:thymidine 5'-phosphotransferase (EC 2.7.1.21), encoded by CSK29544_RS13990.
- ATP + H+ + dTMP <=> ADP + dTDP in the cytosol. ATP:dTMP phosphotransferase (EC 2.7.4.12, 2.7.4.13, 2.7.4.9), encoded by CSK29544_RS17645.
- TTP + Cytidine <=> CMP + H+ + dTDP in the cytosol. dTTP:cytidine 5'-phosphotransferase (EC 2.7.1.48), encoded by CSK29544_RS12195.
- ATP + dTDP <=> ADP + TTP in the cytosol. ATP:dTDP phosphotransferase (EC 2.7.4.6), encoded by CSK29544_RS09680.
- dGTP + Cytidine <=> CMP + H+ + dGDP in the cytosol. dGTP:cytidine 5'-phosphotransferase (EC 2.7.1.48), encoded by CSK29544_RS12195.
- dATP + Cytidine <=> CMP + H+ + dADP in the cytosol. dATP:cytidine 5'-phosphotransferase (EC 2.7.1.48), encoded by CSK29544_RS12195.
- H2O + H+ + dCTP => NH3 + dUTP in the cytosol. dCTP aminohydrolase (EC 3.5.4.13), encoded by CSK29544_RS12200.
- NADPH + H+ + trdox <=> NADP + trdrd in the cytosol. NADPH:oxidized-thioredoxin oxidoreductase (EC 1.6.4.5, 1.8.1.9), encoded by CSK29544_RS18435.
- CTP + trdrd => H2O + dCTP + trdox in the cytosol. 2'-Deoxyuridine 5'-triphosphate:oxydized-thioredoxin 2'-oxidoreductase (EC 1.17.4.2), encoded by CSK29544_RS07605.
- UTP + trdrd => H2O + dUTP + trdox in the cytosol. 2'-Deoxyuridine 5'-triphosphate:oxydized-thioredoxin 2'-oxidoreductase (EC 1.17.4.2), encoded by CSK29544_RS07605.
- UDP + trdrd => H2O + dUDP + trdox in the cytosol. 2'-Deoxyuridine 5'-diphosphate:oxidized-thioredoxin 2'-oxidoreductase (EC 1.17.4.1), encoded by CSK29544_RS11615 or (CSK29544_RS09090 and CSK29544_RS09100 and CSK29544_RS09095) or CSK29544_RS11620.
- ATP + CDP <=> ADP + CTP in the cytosol. ATP:CDP phosphotransferase (EC 2.7.4.6), encoded by CSK29544_RS09680.
- ATP + NH3 + UTP <=> ADP + Phosphate + CTP + 2 H+ in the cytosol. UTP:ammonia ligase(ADP-forming) (EC 6.3.4.2), encoded by CSK29544_RS17055 and CSK29544_RS08775.
- H2O + CTP + H+ => NH3 + UTP in the cytosol. CTP aminohydrolase (EC 3.5.4.13), encoded by CSK29544_RS12200.
- H2O + ATP + L-Glutamine + UTP => ADP + Phosphate + L-Glutamate + CTP + 2 H+ in the cytosol. UTP:L-glutamine amido-ligase (ADP-forming) (EC 6.3.4.2), encoded by CSK29544_RS17055 and CSK29544_RS08775.
- UTP + Cytidine <=> UDP + CMP + H+ in the cytosol. UTP:cytidine 5'-phosphotransferase (EC 2.7.1.48), encoded by CSK29544_RS12195.
- ATP + UDP <=> ADP + UTP in the cytosol. ATP:UDP phosphotransferase (EC 2.7.4.6), encoded by CSK29544_RS09680.
- H2O + dCMP => Phosphate + Deoxycytidine in the cytosol. 2'-Deoxycytidine 5'-monophosphate phosphohydrolase (EC 3.1.3.-, 3.1.3.5), encoded by CSK29544_RS20015.
- H2O + H+ + Deoxycytidine => NH3 + Deoxyuridine in the cytosol. Deoxycytidine aminohydrolase (EC 3.5.4.14, 3.5.4.5), encoded by CSK29544_RS11925.
- H2O + H+ + Cytosine => NH3 + Uracil in the cytosol. Cytosine aminohydrolase (EC 3.5.4.1), encoded by CSK29544_RS01645.
- PRPP + Orotate => PPi + H+ + Orotidylic acid in the cytosol. Orotidine-5'-phosphate:diphosphate phospho-alpha-D-ribosyl-transferase (EC 2.4.2.10), encoded by CSK29544_RS05045.
- H+ + Orotidylic acid => CO2 + UMP in the cytosol. orotidine-5'-phosphate carboxy-lyase (UMP-forming) (EC 4.1.1.23), encoded by CSK29544_RS14190.
- H2O + S-Dihydroorotate <=> H+ + N-Carbamoyl-L-aspartate in the cytosol. (S)-Dihydroorotate amidohydrolase (EC 3.5.2.3), encoded by CSK29544_RS17835.
- H2O + 2',3'-Cyclic CMP => H+ + 3'-CMP in the cytosol. 2',3'-Cyclic CMP 3'-nucleotidohydrolase (EC 3.1.4.16), encoded by CSK29544_RS07395.
- H2O + CMP => Phosphate + Cytidine in the cytosol. Cytidine-5'-monophosphate phosphohydrolase (EC 3.1.3.5, 3.1.3.91), encoded by CSK29544_RS20015.
- GTP + Cytidine <=> GDP + CMP + H+ in the cytosol. GTP:cytidine 5'-phosphotransferase (EC 2.7.1.-, 2.7.1.48), encoded by CSK29544_RS12195.
- ATP + Cytidine <=> ADP + CMP + H+ in the cytosol. ATP:cytidine 5'-phosphotransferase (EC 2.7.1.-, 2.7.1.213, 2.7.1.48), encoded by CSK29544_RS12195.
- H2O + H+ + Cytidine => NH3 + Uridine in the cytosol. Cytidine aminohydrolase (EC 3.5.4.5), encoded by CSK29544_RS11925.
- H2O + 2',3'-Cyclic UMP => H+ + 3'-UMP in the cytosol. 2',3'-Cyclic UMP 3'-nucleotidohydrolase (EC 3.1.4.16), encoded by CSK29544_RS07395.
- H2O + H+ + 5-Methylcytosine => NH3 + Thymine in the cytosol. 5-Methylcytosine aminohydrolase (EC 3.5.4.1), encoded by CSK29544_RS01645.
- H2O + 2 ATP + L-Glutamine + H2CO3 => 2 ADP + Phosphate + L-Glutamate + 2 H+ + Carbamoylphosphate in the cytosol. hydrogen-carbonate:L-glutamine amido-ligase (ADP-forming, carbamate-phosphorylating) (EC 6.3.5.5), encoded by CSK29544_RS01135 and CSK29544_RS01140.
- L-Aspartate + Carbamoylphosphate => Phosphate + H+ + N-Carbamoyl-L-aspartate in the cytosol. Carbamoyl-phosphate:L-aspartate carbamoyltransferase (EC 2.1.3.2), encoded by CSK29544_RS01995 or CSK29544_RS02000.

Subsystem: Pyrimidine metabolism